UDP-N-acetyl-D-glucosamine biosynthesis I in an organism or community that the file does not name
Subsystem of ec042 (PaulineGHG/aucomana), a genome-scale metabolic model of an organism or community that the file does not name. It holds 5 reactions and 5 genes.

1. glucose-6-phosphate isomerase
   D-glucopyranose 6-phosphate <=> β-D-fructofuranose 6-phosphate  (cytosol)
   Genes: EC042_4395

2. glucosamine--fructose-6-phosphate aminotransferase
   β-D-fructofuranose 6-phosphate + L-glutamine <=> D-glucosamine 6-phosphate + L-glutamate  (cytosol)
   Genes: EC042_4115

3. phosphoglucosamine mutase
   D-glucosamine 6-phosphate <=> α-D-glucosamine 1-phosphate  (cytosol)
   Genes: EC042_3467 and EC042_2275

4. bifunctional protein GlmU [includes: UDP-N-acetylglucosamine pyrophosphorylase; glucosamine-1-phosphate N-acetyltransferase]
   acetyl-CoA + α-D-glucosamine 1-phosphate => N-acetyl-α-D-glucosamine 1-phosphate + CoA + H+  (cytosol)
   Genes: EC042_4116

5. bifunctional protein GlmU [includes: UDP-N-acetylglucosamine pyrophosphorylase; glucosamine-1-phosphate N-acetyltransferase]
   UTP + H+ + N-acetyl-α-D-glucosamine 1-phosphate => UDP-N-acetyl-α-D-glucosamine + diphosphate  (cytosol)
   Genes: EC042_4116

Genes: EC042_4116, EC042_3467, EC042_2275, EC042_4115, EC042_4395